# Degradation of aromatic compounds - Corynebacterium renale
KEGG pathway crl01220
Organism: Corynebacterium renale (Prokaryotes > Bacteria > Actinomycetota > Corynebacterium)
Projected from a reference pathway through KEGG orthologs, so not all of it need apply to this organism.
Class: Pathway map

Reactions
- Catechol => 2-Hydroxymuconate semialdehyde. Catechol + Oxygen <=> 2-Hydroxymuconate semialdehyde (R00816, EC 1.13.11.2). Catalysed by catechol 2,3-dioxygenase: catE (NCTC7448_00273).
- 2-Hydroxymuconate <=> gamma-Oxalocrotonate (R03966, EC 5.3.2.6). Catalysed by 4-oxalocrotonate tautomerase: dmpI (NCTC7448_00219).
- 4-Methylcatechol => 2-Hydroxy-5-methyl-cis,cis-muconic semialdehyde. 4-Methylcatechol + Oxygen <=> 2-Hydroxy-5-methyl-cis,cis-muconic semialdehyde (R05295, EC 1.13.11.2). Catalysed by catechol 2,3-dioxygenase: catE.
- 2-Hydroxy-5-methyl-cis,cis-muconate <=> 2-Oxo-5-methyl-cis-muconate (R05389, EC 5.3.2.6). Catalysed by 4-oxalocrotonate tautomerase: dmpI.
- 3-Carboxy-cis,cis-muconate => 2-Carboxy-2,5-dihydro-5-oxofuran-2-acetate. 2-Carboxy-2,5-dihydro-5-oxofuran-2-acetate <=> 3-Carboxy-cis,cis-muconate (R03307, EC 5.5.1.2). Catalysed by 3-carboxy-cis,cis-muconate cycloisomerase: PcaB2 (NCTC7448_00401).
- 2,3-Dihydroxytoluene => 2-Hydroxy-6-keto-2,4-heptadienoate. 2,3-Dihydroxytoluene + Oxygen <=> 2-Hydroxy-6-keto-2,4-heptadienoate (R04089, EC 1.13.11.2). Catalysed by catechol 2,3-dioxygenase: catE.
- 3-Vinylcatechol => 2-Hydroxy-6-oxoocta-2,4,7-trienoate. 3-Vinylcatechol + Oxygen <=> 2-Hydroxy-6-oxoocta-2,4,7-trienoate (R05404, EC 1.13.11.2). Catalysed by catechol 2,3-dioxygenase: catE.
